Arginine and proline metabolism - Escherichia coli O26:H11 11368 (EHEC)
KEGG pathway eoj00330
Organism: Escherichia coli O26:H11 11368 (EHEC) (Prokaryotes > Bacteria > Enterobacteria > Escherichia)
The steps and any description are KEGG's general ones. This genome's genes are matched to them by orthology.
Class: Metabolism > Amino acid metabolism

GABA biosynthesis, prokaryotes, putrescine => GABA (module M00136, complete in this genome):
1. Putrescine => gamma-L-Glutamylputrescine. ATP + L-Glutamate + Putrescine <=> ADP + Orthophosphate + gamma-L-Glutamylputrescine (R07414, EC 6.3.1.11). Catalysed by gamma-glutamylputrescine synthase: puuA (ECO26_1864).
2. gamma-L-Glutamylputrescine => gamma-Glutamyl-gamma-aminobutyraldehyde. gamma-L-Glutamylputrescine + H2O + Oxygen <=> gamma-Glutamyl-gamma-aminobutyraldehyde + Ammonia + Hydrogen peroxide (R07415, EC 1.4.3.-). Catalysed by gamma-glutamylputrescine oxidase: puuB (ECO26_1868).
3. gamma-Glutamyl-gamma-aminobutyraldehyde => 4-(L-gamma-Glutamylamino)butanoate. gamma-Glutamyl-gamma-aminobutyraldehyde + NAD+ + H2O <=> 4-(L-gamma-Glutamylamino)butanoate + NADH + H+ (R07417, EC 1.2.1.99). Catalysed by 4-(gamma-glutamylamino)butanal dehydrogenase: puuC (ECO26_1867). Alternatively: gamma-Glutamyl-gamma-aminobutyraldehyde + NADP+ + H2O <=> 4-(L-gamma-Glutamylamino)butanoate + NADPH + H+ (R07418, EC 1.2.1.99). Catalysed by 4-(gamma-glutamylamino)butanal dehydrogenase: puuC.
4. 4-(L-gamma-Glutamylamino)butanoate => 4-Aminobutanoate. 4-(L-gamma-Glutamylamino)butanoate + H2O <=> 4-Aminobutanoate + L-Glutamate (R07419, EC 3.5.1.94). Catalysed by gamma-glutamyl-gamma-aminobutyrate hydrolase: puuD (ECO26_1865).

Arginine succinyltransferase pathway, arginine => glutamate (module M00879, complete in this genome):
1. L-Arginine => N2-Succinyl-L-arginine. Succinyl-CoA + L-Arginine <=> CoA + N2-Succinyl-L-arginine (R00832, EC 2.3.1.109). Catalysed by arginine N-succinyltransferase: astA (ECO26_2522).
2. N2-Succinyl-L-arginine => N2-Succinyl-L-ornithine. N2-Succinyl-L-arginine + 2 H2O <=> N2-Succinyl-L-ornithine + CO2 + 2 Ammonia (R04189, EC 3.5.3.23). Catalysed by succinylarginine dihydrolase: astB (ECO26_2520).
3. N2-Succinyl-L-ornithine => N-Succinyl-L-glutamate 5-semialdehyde. N2-Succinyl-L-ornithine + 2-Oxoglutarate <=> N-Succinyl-L-glutamate 5-semialdehyde + L-Glutamate (R04217, EC 2.6.1.81). Catalysed by succinylornithine aminotransferase: astC (ECO26_2523).
4. N-Succinyl-L-glutamate 5-semialdehyde => N-Succinyl-L-glutamate. N-Succinyl-L-glutamate 5-semialdehyde + NAD+ + H2O <=> N-Succinyl-L-glutamate + NADH + H+ (R05049, EC 1.2.1.71). Catalysed by succinylglutamic semialdehyde dehydrogenase: astD (ECO26_2521).
5. N-Succinyl-L-glutamate => L-Glutamate. N-Succinyl-L-glutamate + H2O <=> L-Glutamate + Succinate (R00411, EC 3.5.1.96). Catalysed by succinylglutamate desuccinylase: astE (ECO26_2519).

Polyamine biosynthesis, arginine => agmatine => putrescine => spermidine (module M00133, complete in this genome):
1. L-Arginine => Agmatine. L-Arginine <=> Agmatine + CO2 (R00566, EC 4.1.1.19). Catalysed by arginine decarboxylase: adiA (ECO26_5229); arginine decarboxylase: speA (ECO26_4037).
2. Agmatine => Putrescine. Agmatine + H2O <=> Putrescine + Urea (R01157, EC 3.5.3.11). Catalysed by agmatinase: speB (ECO26_4035).
3. New starting compound: S-Adenosyl-L-methionine => S-Adenosylmethioninamine. S-Adenosyl-L-methionine + H+ <=> S-Adenosylmethioninamine + CO2 (R00178, EC 4.1.1.50). Catalysed by S-adenosylmethionine decarboxylase: speD (ECO26_0122).
4. S-Adenosylmethioninamine + Putrescine => Spermidine. S-Adenosylmethioninamine + Putrescine <=> 5'-Methylthioadenosine + Spermidine (R01920, EC 2.5.1.16). Catalysed by spermidine synthase: speE (ECO26_0123).

Proline biosynthesis, glutamate => proline (module M00015, complete in this genome):
1. L-Glutamate => L-Glutamyl 5-phosphate. ATP + L-Glutamate <=> ADP + L-Glutamyl 5-phosphate (R00239, EC 2.7.2.11). Catalysed by glutamate 5-kinase: proB (ECO26_0298).
2. L-Glutamyl 5-phosphate => L-Glutamate 5-semialdehyde. L-Glutamate 5-semialdehyde + Orthophosphate + NADP+ <=> L-Glutamyl 5-phosphate + NADPH + H+ (R03313, EC 1.2.1.41). Catalysed by glutamate-5-semialdehyde dehydrogenase: proA (ECO26_0299).
3. L-Glutamate 5-semialdehyde <=> (S)-1-Pyrroline-5-carboxylate. L-Glutamate 5-semialdehyde <=> (S)-1-Pyrroline-5-carboxylate + H2O (R03314). Non-enzymatic.
4. (S)-1-Pyrroline-5-carboxylate <=> L-Proline. L-Proline + NADP+ <=> (S)-1-Pyrroline-5-carboxylate + NADPH + H+ (R01251, EC 1.5.1.2). Catalysed by pyrroline-5-carboxylate reductase: proC (ECO26_0419).

Proline degradation, proline => glutamate (module M00970, complete in this genome):
1. L-Proline => (S)-1-Pyrroline-5-carboxylate. L-Proline + Quinone <=> (S)-1-Pyrroline-5-carboxylate + Hydroquinone (R01253, EC 1.5.5.2). Catalysed by RHH-type transcriptional regulator, proline utilization regulon repressor / proline dehydrogenase / delta 1-pyrroline-5-carboxylate dehydrogenase: putA (ECO26_1252).
2. (S)-1-Pyrroline-5-carboxylate <=> L-Glutamate 5-semialdehyde. L-Glutamate 5-semialdehyde <=> (S)-1-Pyrroline-5-carboxylate + H2O (R03314). Non-enzymatic.
3. L-Glutamate 5-semialdehyde => L-Glutamate. L-Glutamate 5-semialdehyde + NADP+ + H2O <=> L-Glutamate + NADPH + H+ (R13148, EC 1.2.1.88). Catalysed by RHH-type transcriptional regulator, proline utilization regulon repressor / proline dehydrogenase / delta 1-pyrroline-5-carboxylate dehydrogenase: putA.

Further reactions:
* (S)-1-Pyrroline-5-carboxylate <=> L-Proline. L-Proline + NAD+ <=> (S)-1-Pyrroline-5-carboxylate + NADH + H+ (R01248, EC 1.5.1.2). Catalysed by pyrroline-5-carboxylate reductase: proC.
* L-Ornithine => Putrescine. L-Ornithine <=> Putrescine + CO2 (R00670, EC 4.1.1.17). Catalysed by ornithine decarboxylase: speF (ECO26_0755), speC (ECO26_4067).
* 4-Aminobutyraldehyde => 4-Aminobutanoate. 4-Aminobutyraldehyde + NAD+ + H2O <=> 4-Aminobutanoate + NADH + H+ (R02549, EC 1.2.1.19). Catalysed by aminobutyraldehyde dehydrogenase: ydcW (ECO26_2043).
* Putrescine => N-Acetylputrescine. Acetyl-CoA + Putrescine <=> CoA + N-Acetylputrescine (R01154, EC 2.3.1.57). Catalysed by diamine N-acetyltransferase: speG (ECO26_2286).
* Putrescine => 4-Aminobutyraldehyde. Putrescine + 2-Oxoglutarate <=> 4-Aminobutyraldehyde + L-Glutamate (R01155, EC 2.6.1.82). Catalysed by putrescine aminotransferase: ygjG (ECO26_4174).
* Creatinine => N-Methylhydantoin. Creatinine + H2O <=> N-Methylhydantoin + Ammonia (R02922, EC 3.5.4.21). Catalysed by cytosine/creatinine deaminase: codA (ECO26_0374).
* L-Glutamate 5-semialdehyde => L-Glutamate. L-Glutamate 5-semialdehyde + NAD+ + H2O <=> L-Glutamate + NADH + H+ (R00245, EC 1.2.1.88). Catalysed by RHH-type transcriptional regulator, proline utilization regulon repressor / proline dehydrogenase / delta 1-pyrroline-5-carboxylate dehydrogenase: putA.
* (S)-1-Pyrroline-5-carboxylate => L-Glutamate. (S)-1-Pyrroline-5-carboxylate + NAD+ + 2 H2O <=> L-Glutamate + NADH + H+ (R00707, EC 1.2.1.88). Catalysed by RHH-type transcriptional regulator, proline utilization regulon repressor / proline dehydrogenase / delta 1-pyrroline-5-carboxylate dehydrogenase: putA.
* L-1-Pyrroline-3-hydroxy-5-carboxylate => Hydroxyproline. Hydroxyproline + NAD+ <=> L-1-Pyrroline-3-hydroxy-5-carboxylate + NADH + H+ (R03291, EC 1.5.1.2). Catalysed by pyrroline-5-carboxylate reductase: proC.
* L-1-Pyrroline-3-hydroxy-5-carboxylate => Hydroxyproline. Hydroxyproline + NADP+ <=> L-1-Pyrroline-3-hydroxy-5-carboxylate + NADPH + H+ (R03293, EC 1.5.1.2). Catalysed by pyrroline-5-carboxylate reductase: proC.
* L-4-Hydroxyglutamate semialdehyde => L-erythro-4-Hydroxyglutamate. L-erythro-4-Hydroxyglutamate + NADH + H+ <=> L-4-Hydroxyglutamate semialdehyde + NAD+ + H2O (R05051, EC 1.2.1.88). Catalysed by RHH-type transcriptional regulator, proline utilization regulon repressor / proline dehydrogenase / delta 1-pyrroline-5-carboxylate dehydrogenase: putA.
* L-erythro-4-Hydroxyglutamate => (4R)-4-Hydroxy-2-oxoglutarate. L-erythro-4-Hydroxyglutamate + 2-Oxoglutarate <=> (4R)-4-Hydroxy-2-oxoglutarate + L-Glutamate (R05052, EC 2.6.1.1). Catalysed by aspartate aminotransferase: aspC (ECO26_1055).
* L-1-Pyrroline-3-hydroxy-5-carboxylate => L-erythro-4-Hydroxyglutamate. L-1-Pyrroline-3-hydroxy-5-carboxylate + NAD+ + 2 H2O <=> L-erythro-4-Hydroxyglutamate + NADH + H+ (R04444, EC 1.2.1.88). Catalysed by RHH-type transcriptional regulator, proline utilization regulon repressor / proline dehydrogenase / delta 1-pyrroline-5-carboxylate dehydrogenase: putA.
* L-1-Pyrroline-3-hydroxy-5-carboxylate => L-erythro-4-Hydroxyglutamate. L-1-Pyrroline-3-hydroxy-5-carboxylate + NADP+ + 2 H2O <=> L-erythro-4-Hydroxyglutamate + NADPH + H+ (R04445, EC 1.2.1.88). Catalysed by RHH-type transcriptional regulator, proline utilization regulon repressor / proline dehydrogenase / delta 1-pyrroline-5-carboxylate dehydrogenase: putA.

Modules complete in this genome:
* Polyamine biosynthesis, arginine => agmatine => putrescine => spermidine (M00133)
* GABA biosynthesis, prokaryotes, putrescine => GABA (M00136)
* Proline biosynthesis, glutamate => proline (M00015)
* Arginine succinyltransferase pathway, arginine => glutamate (M00879)
* Proline degradation, proline => glutamate (M00970)
